One subsystem of model_modified (SysBioChalmers/EnzymeConstrained_humanModels), a genome-scale metabolic model of Homo sapiens: 4 reactions and 2 genes.

1. HMR_8613
   2 aquacob(III)alamin + H+ + NADH → 2 cob(II)alamin + 2 H2O + NAD+  (cytosol)

2. HMR_8615, EC 2.5.1.17
   ATP + cob(II)alamin + H+ ⇌ cob(I)alamin + triphosphate  (mitochondria)
   Genes: MMAB or ENSG00000151611

3. HMR_8616, EC 2.5.1.17
   ATP + cob(I)alamin + H+ ⇌ cobamide-coenzyme + triphosphate  (mitochondria)
   Genes: MMAB or ENSG00000151611

4. Cob(I)Alamin Adenosyltransferase, Mitochondrial, EC 2.5.1.17
   ATP + cob(I)alamin + H+ ⇌ cobamide-coenzyme + triphosphate  (mitochondria)
   Genes: ENSG00000151611
   Evidence: PMID 12438653, 14633777, 6313022

Genes: MMAB, ENSG00000151611

Subsystem: Vitamin B12 metabolism